One subsystem of KBase model GCF_000376545.2, a genome-scale metabolic model of Tritonibacter mobilis F1926: 16 reactions and 16 genes.
The model file names no subsystems; reactions are grouped by the subsystem or pathway that their identifiers have in BiGG, VMH, KEGG or MetaCyc, so a group may be only a fragment of its pathway.

1. Nicotinamide ribonucleotide phosphohydrolase, EC 3.1.3.5
   H2O + Nicotinamide ribonucleotide -> Phosphate + N-Ribosylnicotinamide  (cytosol)
   Genes: K529_RS05835

2. N-Ribosylnicotinamide:orthophosphate ribosyltransferase, EC 2.4.2.1
   Phosphate + N-Ribosylnicotinamide <-> H+ + Nicotinamide + Ribose 1-phosphate  (cytosol)
   Genes: deoD

3. Nicotinamide amidohydrolase, EC 3.5.1.19, 3.5.1.4
   H2O + Nicotinamide -> NH3 + Niacin  (cytosol)
   Genes: pncA

4. Nicotinate D-ribonucleoside:orthophosphate ribosyltransferase, EC 2.4.2.1
   Phosphate + Nicotinate D-ribonucleoside <-> H+ + Niacin + Ribose 1-phosphate  (cytosol)
   Genes: deoD

5. Nicotinate D-ribonucleotide:diphosphate phosphoribosyltransferase, EC 2.4.2.11
   PPi + Nicotinate ribonucleotide <-> PRPP + Niacin  (cytosol)
   Genes: pncB

6. Nicotinate-nucleotide:pyrophosphate phosphoribosyltransferase (carboxylating), EC 2.4.2.19
   H+ + PRPP + Quinolinate -> CO2 + PPi + Nicotinate ribonucleotide  (cytosol)
   Genes: nadC

7. Nicotinate D-ribonucleotide phosphohydrolase, EC 3.1.3.5
   H2O + Nicotinate ribonucleotide -> Phosphate + Nicotinate D-ribonucleoside  (cytosol)
   Genes: K529_RS05835

8. ATP:nicotinamide-nucleotide adenylyltransferase, EC 2.7.7.1, 2.7.7.18
   ATP + Nicotinate ribonucleotide <-> PPi + Deamido-NAD  (cytosol)
   Genes: K529_RS02565

9. Deamido-NAD+:L-glutamine amido-ligase (AMP-forming), EC 6.3.5.1
   H2O + ATP + L-Glutamine + Deamido-NAD -> NAD + PPi + AMP + L-Glutamate + 2 H+  (cytosol)
   Genes: K529_RS02455

10. deamido-NAD+:ammonia ligase (AMP-forming), EC 6.3.1.5, 6.3.5.1
   ATP + NH3 + Deamido-NAD -> NAD + PPi + AMP + 2 H+  (cytosol)
   Genes: K529_RS02455

11. L-aspartate:NAD+ oxidoreductase (deaminating), EC 1.4.1.21
   NAD + L-Aspartate -> NADH + 2 H+ + Iminoaspartate  (cytosol)
   Genes: K529_RS15840

12. glycerone phosphate:iminosuccinate alkyltransferase (cyclizing), EC 2.5.1.72
   Glycerone-phosphate + Iminoaspartate -> 2 H2O + Phosphate + Quinolinate  (cytosol)
   Genes: nadA

13. NADPH:NAD+ oxidoreductase (B-specific), EC 1.6.1.1, 1.6.1.2, 1.6.1.3
   NAD + NADPH <-> NADH + NADP  (cytosol)
   Genes: sthA or (K529_RS01430 and K529_RS09795) or (K529_RS09800 and K529_RS01435)

14. L-aspartate:NADP+ oxidoreductase (deaminating), EC 1.4.1.21
   NADP + L-Aspartate -> NADPH + 2 H+ + Iminoaspartate  (cytosol)
   Genes: K529_RS15840

15. ATP:NAD+ 2'-phosphotransferase, EC 2.7.1.23
   ATP + NAD <-> NADP + ADP + H+  (cytosol)
   Genes: K529_RS05655

16. L-aspartate:oxygen oxidoreductase, EC 1.4.3.16
   O2 + L-Aspartate -> H2O2 + H+ + Iminoaspartate  (cytosol)
   Genes: K529_RS02615

Genes: nadA, K529_RS05835, K529_RS02455, K529_RS15840, nadC, pncA, K529_RS02565, deoD, sthA, K529_RS01430, K529_RS09795, K529_RS09800, K529_RS01435, pncB, K529_RS05655, K529_RS02615

Subsystem: Nicotinate and nicotinamide metabolism